blankName (saracardoso/Metabolic_Models): Glycosylphosphatidylinositol (GPI)-anchor biosynthesis
Organism: Homo sapiens
29 reactions and 25 genes.

reaction | equation | compartment | EC | gene rule | PMID
MAR08379 | PI pool + UDP-N-acetylglucosamine → H+ + N-acetyl-D-glucosaminylphosphatidylinositol + UDP | cytosol | 2.4.1.198 | (PIGQ and PIGH and PIGC and PIGA) or HERC3 or PYURF or PIGP or PIGY | -
MAR08380 | H2O + N-acetyl-D-glucosaminylphosphatidylinositol → 6-(alpha-D-glucosaminyl)-1-phosphatidyl-1D-myo-inositol + acetate | cytosol | 3.5.1.89 | PIGL | -
MAR08381 | 6-(alpha-D-glucosaminyl)-1-phosphatidyl-1D-myo-inositol + palmitoyl-CoA → CoA + glucosaminyl-acylphosphatidylinositol | cytosol | 2.3.-.- | PIGW | -
MAR07185 | PI pool + UDP-N-acetylglucosamine → H+ + N-acetyl-D-glucosaminylphosphatidylinositol + UDP | endoplasmic reticulum | 2.4.1.198 | (PIGQ and PIGH and PIGC and PIGA) or HERC3 or PYURF or PIGP or PIGY | -
MAR07186 | H2O + N-acetyl-D-glucosaminylphosphatidylinositol → 6-(alpha-D-glucosaminyl)-1-phosphatidyl-1D-myo-inositol + acetate | endoplasmic reticulum | 3.5.1.89 | PIGL | -
MAR07187 | 6-(alpha-D-glucosaminyl)-1-phosphatidyl-1D-myo-inositol + palmitoyl-CoA → CoA + glucosaminyl-acylphosphatidylinositol | endoplasmic reticulum | 2.3.-.- | PIGW | -
MAR08383 | dolichyl-phosphate-D-mannose + glucosaminyl-acylphosphatidylinositol → dolichyl-phosphate + H+ + mgacpail heparan sulfate | endoplasmic reticulum | 2.4.1.- | PIGM and PIGX | -
MAR08384 | dolichyl-phosphate-D-mannose + mgacpail heparan sulfate → dolichyl-phosphate + H+ + m2gacpail heparan sulfate | endoplasmic reticulum | 2.4.1.- | PIGV | -
MAR08385 | dolichyl-phosphate-D-mannose + m2gacpail heparan sulfate → dolichyl-phosphate + H+ + m3gacpail heparan sulfate | endoplasmic reticulum | 2.4.1.- | PIGB | -
MAR08393 | m3gacpail heparan sulfate + PE-LD pool → 1,2-diacylglycerol-LD-PE pool + em3gacpail heparan sulfate | endoplasmic reticulum | - | PIGF or PIGO or PIGG | -
MAR08395 | em3gacpail heparan sulfate + PE-LD pool → 1,2-diacylglycerol-LD-PE pool + emem2gacpail heparan sulfate | endoplasmic reticulum | - | PIGF or PIGG | -
MAR08399 | emem2gacpail heparan sulfate + PE-LD pool → 1,2-diacylglycerol-LD-PE pool + gpi heparan sulfate | endoplasmic reticulum | 2.7.-.- | PIGN | -
MAR08404 | glycophosphatidylinositol-(GPI)-anchored-protein-precursor + gpi heparan sulfate → gpi_prot heparan sulfate + gpi_sig | endoplasmic reticulum | - | PIGS and PIGU and PIGT and PIGK and GPAA1 | -
MAR08405 | gpi_prot heparan sulfate + H2O → dgpi_prot heparan sulfate + H+ + palmitate | endoplasmic reticulum | 3.1.-.- | PGAP1 | -
MAR08397 | em3gacpail heparan sulfate + PE-LD pool → 1,2-diacylglycerol-LD-PE pool + em2emgacpail heparan sulfate | endoplasmic reticulum | 2.7.-.- | PIGN | -
MAR08390 | dolichyl-phosphate-D-mannose + em2emgacpail heparan sulfate → dolichyl-phosphate + H+ + mem2emgacpail heparan sulfate | endoplasmic reticulum | 2.4.1.- | PIGZ | - Closed in the default model.
MAR08407 | glycophosphatidylinositol-(GPI)-anchored-protein-precursor + mem2emgacpail heparan sulfate → gpi_sig + mem2emgacpail_prot heparan sulfate | endoplasmic reticulum | - | PIGS and PIGU and PIGT and PIGK and GPAA1 | -
MAR08398 | em2emgacpail heparan sulfate + PE-LD pool → 1,2-diacylglycerol-LD-PE pool + gpi heparan sulfate | endoplasmic reticulum | - | PIGF or PIGG | -
MAR08402 | em2emgacpail heparan sulfate + glycophosphatidylinositol-(GPI)-anchored-protein-precursor → em2emgacpail_prot heparan sulfate + gpi_sig | endoplasmic reticulum | - | PIGS and PIGU and PIGT and PIGK and GPAA1 | -
MAR08403 | em2emgacpail_prot heparan sulfate + H2O → dem2emgacpail_prot heparan sulfate + H+ + palmitate | endoplasmic reticulum | 3.1.-.- | PGAP1 | -
MAR08394 | m3gacpail heparan sulfate + PE-LD pool → 1,2-diacylglycerol-LD-PE pool + m2emgacpail heparan sulfate | endoplasmic reticulum | 2.7.-.- | PIGN | -
MAR08389 | dolichyl-phosphate-D-mannose + m2emgacpail heparan sulfate → dolichyl-phosphate + H+ + m3emgacpail heparan sulfate | endoplasmic reticulum | 2.4.1.- | PIGZ | -
MAR08401 | m3emgacpail heparan sulfate + PE-LD pool → 1,2-diacylglycerol-LD-PE pool + mem2emgacpail heparan sulfate | endoplasmic reticulum | - | PIGF or PIGO or PIGG | -
MAR08396 | m2emgacpail heparan sulfate + PE-LD pool → 1,2-diacylglycerol-LD-PE pool + em2emgacpail heparan sulfate | endoplasmic reticulum | - | PIGF or PIGO or PIGG | -
MAR08406 | glycophosphatidylinositol-(GPI)-anchored-protein-precursor + m3gacpail heparan sulfate → gpi_sig + m3gacpail_prot heparan sulfate | endoplasmic reticulum | - | PIGS and PIGU and PIGT and PIGK and GPAA1 | - Closed in the default model.
MAR08392 | m2gacpail heparan sulfate + PE-LD pool → 1,2-diacylglycerol-LD-PE pool + memgacpail heparan sulfate | endoplasmic reticulum | 2.7.-.- | PIGN | -
MAR08388 | dolichyl-phosphate-D-mannose + memgacpail heparan sulfate → dolichyl-phosphate + H+ + m2emgacpail heparan sulfate | endoplasmic reticulum | 2.4.1.- | PIGB | -
MAR08391 | mgacpail heparan sulfate + PE-LD pool → 1,2-diacylglycerol-LD-PE pool + emgacpail heparan sulfate | endoplasmic reticulum | 2.7.-.- | PIGN | -
MAR08387 | dolichyl-phosphate-D-mannose + emgacpail heparan sulfate → dolichyl-phosphate + H+ + memgacpail heparan sulfate | endoplasmic reticulum | 2.4.1.- | PIGV | -

Genes: PIGQ, PIGH, PIGC, PIGA, HERC3, PYURF, PIGP, PIGY, PIGL, PIGW, PIGM, PIGX, PIGV, PIGB, PIGZ, PIGN, PIGF, PIGO, PIGG, PIGS, PIGU, PIGT, PIGK, GPAA1, PGAP1